Lysine degradation in Staphylococcus aureus (strain JH9)
Subsystem of Path2Models BMID000000141412, a genome-scale metabolic model of Staphylococcus aureus (strain JH9). It holds 7 reactions and 10 genes.
The model assigns no subsystems; reactions are grouped by the KEGG pathway of their KEGG reaction, so a group may be only a fragment of its pathway. Arrows are two-way because the pipeline did not curate directions.

1. Acetyl-CoA:acetyl-CoA C-acetyltransferase, EC 2.3.1.16, 2.3.1.9
   CoA + acetoacetyl-CoA(4-) <=> 2 acetyl-CoA(4-)  (intracellular)
   Genes: SaurJH9_0402 or SaurJH9_0599

2. D-Lysine:2-oxocarboxylate aminotransferase, EC 2.6.1.21
   a 2-oxocarboxylate + D-lysinium(1+) <=> a D-amino acid + 6-amino-2-oxohexanoic acid zwitterion  (intracellular)
   Genes: SaurJH9_1805

3. 2-Oxoadipate:lipoamde 2-oxidoreductase(decarboxylating and acceptor-succinylating), EC 1.2.4.2
   2 H(+) + 2-oxoadipate(2-) + Enzyme N6-(lipoyl)lysine <=> CO(2) + [Dihydrolipoyllysine-residue succinyltransferase] S-glutaryldihydrolipoyllysine  (intracellular)
   Genes: SaurJH9_1474

4. Glutaryl-CoA:dihydrolipoamide S-succinyltransferase, EC 2.3.1.61
   dihydrolipoylprotein + glutaryl-CoA(5-) <=> CoA + [Dihydrolipoyllysine-residue succinyltransferase] S-glutaryldihydrolipoyllysine  (intracellular)
   Genes: SaurJH9_1473

5. Glutaryl-CoA:(acceptor) 2,3-oxidoreductase (decarboxylating), EC 1.3.8.6, 1.3.99.7
   CO(2) + crotonoyl-CoA(4-) + a reduced electron-transfer flavoprotein <=> Electron-transferring flavoprotein + glutaryl-CoA(5-)  (intracellular)
   Genes: SaurJH9_0217

6. (S)-3-Hydroxybutanoyl-CoA:NAD+ oxidoreductase, EC 1.1.1.157, 1.1.1.211, 1.1.1.35
   H(+) + NADH(2-) + acetoacetyl-CoA(4-) <=> (S)-3-hydroxybutanoyl-CoA(4-) + NAD(+)  (intracellular)
   Genes: SaurJH9_0216

7. 4-Trimethylammoniobutanal:NAD+ 1-oxidoreductase, EC 1.2.1.3, 1.2.1.47
   H2O + NAD(+) + 4-trimethylammoniobutanal <=> 2 H(+) + NADH(2-) + 4-(trimethylammonio)butanoate  (intracellular)
   Genes: SaurJH9_0153 or SaurJH9_1977 or SaurJH9_2158

Genes: SaurJH9_0216, SaurJH9_0402, SaurJH9_0599, SaurJH9_1805, SaurJH9_1474, SaurJH9_0217, SaurJH9_0153, SaurJH9_1977, SaurJH9_2158, SaurJH9_1473